One subsystem of GCA_014131695.1 (dienerlab/2026_strain_course), a genome-scale metabolic model of an organism or community that the file does not name: 80 reactions and 5 genes.

- H+ + NADH + (2E)-Dodecenoyl-[acp] -> NAD + Dodecanoyl-ACP in the cytosol. Dodecanoyl-[acyl-carrier protein]:malonyl-CoA C-acyltransferase(decarboxylating, oxoacyl- and enoyl-reducing) (EC 1.3.1.9), encoded by CP036346_1_500.
- H+ + Dodecanoyl-ACP + Malonyl-acyl-carrierprotein- -> CO2 + 3-oxotetradecanoyl-acp + ACP in the cytosol. dodecanoyl-[acyl-carrier-protein]:malonyl-[acyl-carrier-protein] C-acyltransferase (decarboxylating) (EC 2.3.1.179, 2.3.1.41), encoded by CP036346_1_499 or CP036346_1_504.
- NADP + HMA <-> H+ + NADPH + 3-oxotetradecanoyl-acp in the cytosol. (3R)-3-Hydroxytetradecanoyl-[acyl-carrier-protein]:NADP+ oxidoreductase (EC 1.1.1.100), encoded by CP036346_1_503.
- (R)-3-Hydroxybutanoyl-[acyl-carrier protein] -> H2O + But-2-enoyl-[acyl-carrier protein] in the cytosol. (3R)-3-Hydroxybutanoyl-[acyl-carrier-protein] hydro-lyase (EC 4.2.1.59), no gene assigned.
- H+ + NADH + But-2-enoyl-[acyl-carrier protein] -> NAD + Butyryl-ACP in the cytosol. Butyryl-[acyl-carrier protein]:malonyl-CoA C-acyltransferase(decarboxylating, oxoacyl- and enoyl-reducing) (EC 1.3.1.9), encoded by CP036346_1_500.
- H+ + Butyryl-ACP + Malonyl-acyl-carrierprotein- -> CO2 + 3-Oxohexanoyl-[acp] + ACP in the cytosol. butyryl-[acyl-carrier protein]:malonyl-[acyl-carrier-protein] C-acyltransferase (decarboxylating) (EC 2.3.1.179, 2.3.1.41), encoded by CP036346_1_499 or CP036346_1_504.
- NADP + D-3-Hydroxyhexanoyl-[acp] <-> H+ + NADPH + 3-Oxohexanoyl-[acp] in the cytosol. (3R)-3-Hydroxyhexanoyl-[acyl-carrier-protein]:NADP+ oxidoreductase (EC 1.1.1.100), encoded by CP036346_1_503.
- (R)-3-Hydroxyacyl-[acyl-carrier protein] <-> H2O + But-2-enoyl-[acyl-carrier protein] in the cytosol. 3-hydroxyacyl-[acyl-carrier-protein] dehydratase (n-C4:0) (EC 4.2.1.59), no gene assigned.
- D-3-Hydroxyhexanoyl-[acp] <-> H2O + (2E)-Hexenoyl-[acp] in the cytosol. (3R)-3-Hydroxybutanoyl-[acyl-carrier-protein] hydro-lyase (EC 4.2.1.59), no gene assigned.
- H+ + NADH + (2E)-Hexenoyl-[acp] -> NAD + Hexanoyl-ACP in the cytosol. Hexanoyl-[acyl-carrier protein]:malonyl-CoA C-acyltransferase(decarboxylating, oxoacyl- and enoyl-reducing) (EC 1.3.1.9), encoded by CP036346_1_500.
- H+ + Hexanoyl-ACP + Malonyl-acyl-carrierprotein- -> CO2 + 3-oxooctanoyl-acp + ACP in the cytosol. hexanoyl-[acyl-carrier protein]:malonyl-[acyl-carrier-protein] C-acyltransferase (decarboxylating) (EC 2.3.1.179, 2.3.1.41), encoded by CP036346_1_499 or CP036346_1_504.
- NADP + (R)-3-Hydroxyoctanoyl-[acyl-carrier protein] <-> H+ + NADPH + 3-oxooctanoyl-acp in the cytosol. (3R)-3-Hydroxyoctanoyl-[acyl-carrier-protein]:NADP+ oxidoreductase (EC 1.1.1.100), encoded by CP036346_1_503.
- R-3-hydroxypalmitoyl-acyl-carrierprotein- <-> H2O + (2E)-Hexadecenoyl-[acp] in the cytosol. (3R)-3-Hydroxypalmitoyl-[acyl-carrier-protein] hydro-lyase (EC 4.2.1.59), no gene assigned.
- H+ + NADH + (2E)-Hexadecenoyl-[acp] -> NAD + hexadecanoyl-acp in the cytosol. Hexadecanoyl-[acyl-carrier protein]:malonyl-CoA C-acyltransferase(decarboxylating, oxoacyl- and enoyl-reducing) (EC 1.3.1.9), encoded by CP036346_1_500.
- H+ + NADH + (2E)-Hexadecenoyl-[acp] -> NAD + Palmitoyl-ACP in the cytosol. trans hexadecenoyl-[acp] reductase (EC 1.3.1.9), encoded by CP036346_1_500.
- H+ + Malonyl-acyl-carrierprotein- + Palmitoyl-ACP -> CO2 + ACP + 3-Oxooctadecanoyl-[acyl-carrier protein] in the cytosol. 3-oxoacyl-[acyl-carrier-protein] synthase (n-C18:0) (EC 2.3.1.179, 2.3.1.41), encoded by CP036346_1_504.
- H+ + NADPH + 3-Oxooctadecanoyl-[acyl-carrier protein] <-> NADP + R-3-Hydroxyoctadecanoyl-acyl-carrierprotein- in the cytosol. 3-oxoacyl-[acyl-carrier-protein] reductase (n-C18:0) (EC 1.1.1.100), encoded by CP036346_1_503.
- R-3-Hydroxyoctadecanoyl-acyl-carrierprotein- -> H2O + trans-octadec-2-enoyl-[acyl-carrier protein] in the cytosol. 3-hydroxyacyl-[acyl-carrier-protein] dehydratase (n-C18:0) (EC 4.2.1.59), no gene assigned.
- (R)-3-Hydroxyoctanoyl-[acyl-carrier protein] -> H2O + (2E)-Octenoyl-[acp] in the cytosol. (3R)-3-Hydroxybutanoyl-[acyl-carrier-protein] hydro-lyase (EC 4.2.1.59), no gene assigned.
- H+ + NADH + (2E)-Octenoyl-[acp] -> NAD + Octanoyl-ACP in the cytosol. Octanoyl-[acyl-carrier protein]:malonyl-CoA C-acyltransferase(decarboxylating, oxoacyl- and enoyl-reducing) (EC 1.3.1.9), encoded by CP036346_1_500.
- H+ + Octanoyl-ACP + Malonyl-acyl-carrierprotein- -> CO2 + 3-oxodecanoyl-acp + ACP in the cytosol. Octanoyl-[acyl-carrier protein]:malonyl-[acyl-carrier-protein] C-acyltransferase (decarboxylating) (EC 2.3.1.179, 2.3.1.41), encoded by CP036346_1_499 or CP036346_1_504.
- H+ + NADPH + 3-oxodecanoyl-acp -> NADP + (R)-3-Hydroxydecanoyl-[acyl-carrier protein] in the cytosol. (3R)-3-Hydroxydecanoyl-[acyl-carrier-protein]:NADP+ oxidoreductase (EC 1.1.1.100), encoded by CP036346_1_503.
- (R)-3-Hydroxydecanoyl-[acyl-carrier protein] <-> H2O + (2E)-Decenoyl-[acp] in the cytosol. (3R)-3-Hydroxybutanoyl-[acyl-carrier-protein] hydro-lyase (EC 4.2.1.59), no gene assigned.
- H+ + NADH + (2E)-Decenoyl-[acp] -> NAD + Decanoyl-ACP in the cytosol. Decanoyl-[acyl-carrier protein]:malonyl-CoA C-acyltransferase(decarboxylating, oxoacyl- and enoyl-reducing) (EC 1.3.1.9), encoded by CP036346_1_500.
- H+ + Decanoyl-ACP + Malonyl-acyl-carrierprotein- -> CO2 + 3-oxododecanoyl-acp + ACP in the cytosol. Decanoyl-[acyl-carrier protein]:malonyl-[acyl-carrier-protein] C-acyltransferase (decarboxylating) (EC 2.3.1.179, 2.3.1.41), encoded by CP036346_1_499 or CP036346_1_504.
- NADP + D-3-Hydroxydodecanoyl-[acp] <-> H+ + NADPH + 3-oxododecanoyl-acp in the cytosol. (3R)-3-Hydroxydodecanoyl-[acyl-carrier-protein]:NADP+ oxidoreductase (EC 1.1.1.100), encoded by CP036346_1_503.
- HMA <-> H2O + (2E)-Tetradecenoyl-[acp] in the cytosol. (3R)-3-Hydroxypalmitoyl-[acyl-carrier-protein] hydro-lyase (EC 4.2.1.59), no gene assigned.
- H+ + NADH + (2E)-Tetradecenoyl-[acp] -> NAD + Myristoyl-ACP in the cytosol. Tetradecanoyl-[acyl-carrier protein]:malonyl-CoA C-acyltransferase(decarboxylating, oxoacyl- and enoyl-reducing) (EC 1.3.1.9), encoded by CP036346_1_500.
- H+ + Myristoyl-ACP + Malonyl-acyl-carrierprotein- -> CO2 + 3-oxohexadecanoyl-acp + ACP in the cytosol. Tetradecanoyl-[acyl-carrier protein]:malonyl-[acyl-carrier-protein] C-acyltransferase (decarboxylating) (EC 2.3.1.179, 2.3.1.41), encoded by CP036346_1_499 or CP036346_1_504.
- NADP + R-3-hydroxypalmitoyl-acyl-carrierprotein- <-> H+ + NADPH + 3-oxohexadecanoyl-acp in the cytosol. (3R)-3-Hydroxypalmitoyl-[acyl-carrier-protein]:NADP+ oxidoreductase (EC 1.1.1.100), encoded by CP036346_1_503.
- NADP + (R)-3-Hydroxybutanoyl-[acyl-carrier protein] <-> H+ + NADPH + Acetoacetyl-ACP in the cytosol. (3R)-3-Hydroxybutanoyl-[acyl-carrier protein]:NADP+ oxidoreductase (EC 1.1.1.100), encoded by CP036346_1_503.
- H+ + Malonyl-acyl-carrierprotein- + Acetyl-ACP -> CO2 + Acetoacetyl-ACP + ACP in the cytosol. Acyl-[acyl-carrier-protein]:malonyl-[acyl-carrier-protein] C-acyltransferase (decarboxylating) (EC 2.3.1.179, 2.3.1.41), encoded by CP036346_1_499 or CP036346_1_504.
- H+ + NADPH + 4-methyl-3-oxo-hexanoyl-ACP <-> NADP + 4-methyl-3-hydroxy-hexanoyl-ACP in the cytosol. 4-methyl-3-oxo-hexanoyl-ACP:NADP+ oxidoreductase (EC 1.1.1.100), encoded by CP036346_1_503.
- H+ + NADPH + 6-methyl-3-oxo-octanoyl-ACP <-> NADP + 6-methyl-3-hydroxy-octanoyl-ACP in the cytosol. 6-methyl-3-oxo-octanoyl-ACP:NADP+ oxidoreductase (EC 1.1.1.100), encoded by CP036346_1_503.
- H+ + NADPH + 8-methyl-3-oxo-decanoyl-ACP <-> NADP + 8-methyl-3-hydroxy-decanoyl-ACP in the cytosol. 8-methyl-3-oxo-decanoyl-ACP:NADP+ oxidoreductase (EC 1.1.1.100), encoded by CP036346_1_503.
- H+ + NADPH + 10-methyl-3-oxo-dodecanoyl-ACP <-> NADP + 10-methyl-3-hydroxy-dodecanoyl-ACP in the cytosol. 10-methyl-3-oxo-dodecanoyl-ACP:NADP+ oxidoreductase (EC 1.1.1.100), encoded by CP036346_1_503.
- H+ + NADPH + 12-methyl-3-oxo-tetra-decanoyl-ACP <-> NADP + 12-methyl-3-hydroxy-tetra-decanoyl-ACP in the cytosol. 12-methyl-3-oxo-tetra-decanoyl-ACP:NADP+ oxidoreductase (EC 1.1.1.100), encoded by CP036346_1_503.
- H+ + NADPH + 14-methyl-3-oxo-hexa-decanoyl-ACP <-> NADP + 14-methyl-3-hydroxy-hexa-decanoyl-ACP in the cytosol. 14-methyl-3-oxo-hexa-decanoyl-ACP:NADP+ oxidoreductase (EC 1.1.1.100), encoded by CP036346_1_503.
- H+ + NADPH + 5-methyl-3-oxo-hexanoyl-ACP <-> NADP + 5-methyl-3-hydroxy-hexanoyl-ACP in the cytosol. 5-methyl-3-oxo-hexanoyl-ACP:NADP+ oxidoreductase (EC 1.1.1.100), encoded by CP036346_1_503.
- H+ + NADPH + 7-methyl-3-oxo-octanoyl-ACP <-> NADP + 7-methyl-3-hydroxy-octanoyl-ACP in the cytosol. 7-methyl-3-oxo-octanoyl-ACP:NADP+ oxidoreductase (EC 1.1.1.100), encoded by CP036346_1_503.
- H+ + NADPH + 9-methyl-3-oxo-decanoyl-ACP <-> NADP + 9-methyl-3-hydroxy-decanoyl-ACP in the cytosol. 9-methyl-3-oxo-decanoyl-ACP:NADP+ oxidoreductase (EC 1.1.1.100), encoded by CP036346_1_503.
- H+ + NADPH + 11-methyl-3-oxo-dodecanoyl-ACP <-> NADP + 11-methyl-3-hydroxy-dodecanoyl-ACP in the cytosol. 11-methyl-3-oxo-dodecanoyl-ACP:NADP+ oxidoreductase (EC 1.1.1.100), encoded by CP036346_1_503.
- H+ + NADPH + 13-methyl-3-oxo-tetra-decanoyl-ACP <-> NADP + 13-methyl-3-hydroxy-tetra-decanoyl-ACP in the cytosol. 13-methyl-3-oxo-tetra-decanoyl-ACP:NADP+ oxidoreductase (EC 1.1.1.100), encoded by CP036346_1_503.
- H+ + NADPH + 15-methyl-3-oxo-hexa-decanoyl-ACP <-> NADP + 15-methyl-3-hydroxy-hexa-decanoyl-ACP in the cytosol. 15-methyl-3-oxo-hexa-decanoyl-ACP:NADP+ oxidoreductase (EC 1.1.1.100), encoded by CP036346_1_503.
- H+ + NADPH + 4-methyl-3-oxo-pentanoyl-ACP <-> NADP + 4-methyl-3-hydroxy-pentanoyl-ACP in the cytosol. 4-methyl-3-oxo-pentanoyl-ACP:NADP+ oxidoreductase (EC 1.1.1.100), encoded by CP036346_1_503.
- H+ + NADPH + 6-methyl-3-oxo-heptanoyl-ACP <-> NADP + 6-methyl-3-hydroxy-heptanoyl-ACP in the cytosol. 6-methyl-3-oxo-heptanoyl-ACP:NADP+ oxidoreductase (EC 1.1.1.100), encoded by CP036346_1_503.
- H+ + NADPH + 8-methyl-3-oxo-nonanoyl-ACP <-> NADP + 8-methyl-3-hydroxy-nonanoyl-ACP in the cytosol. 8-methyl-3-oxo-nonanoyl-ACP:NADP+ oxidoreductase (EC 1.1.1.100), encoded by CP036346_1_503.
- H+ + NADPH + 10-methyl-3-oxo-undecanoyl-ACP <-> NADP + 10-methyl-3-hydroxy-undecanoyl-ACP in the cytosol. 10-methyl-3-oxo-undecanoyl-ACP:NADP+ oxidoreductase (EC 1.1.1.100), encoded by CP036346_1_503.
- H+ + NADPH + 12-methyl-3-oxo-tridecanoyl-ACP <-> NADP + 12-methyl-3-hydroxy-tridecanoyl-ACP in the cytosol. 12-methyl-3-oxo-tridecanoyl-ACP:NADP+ oxidoreductase (EC 1.1.1.100), encoded by CP036346_1_503.
- H+ + NADPH + 14-methyl-3-oxo-pentadecanoyl-ACP <-> NADP + 14-methyl-3-hydroxy-pentadecanoyl-ACP in the cytosol. 14-methyl-3-oxo-pentadecanoyl-ACP:NADP+ oxidoreductase (EC 1.1.1.100), encoded by CP036346_1_503.
- H+ + NADPH + 3-Oxooctodecanoyl-ACP <-> NADP + 3-Hydroxyoctodecanoyl-ACP in the cytosol. 3-Hydroxyoctodecanoyl-ACP:NADP+ oxidoreductase (EC 1.1.1.100), encoded by CP036346_1_503.
- H+ + NADH + trans-2,3-Dehydroacyl-[acyl-carrier protein] -> NAD + Acyl-[acyl-carrier protein] in the cytosol. acyl-[acyl-carrier-protein]:NAD+ oxidoreductase (EC 1.3.1.9), encoded by CP036346_1_500.
- R-3-hydroxypalmitoyl-acyl-carrierprotein- <-> H2O + 2-Hexadecenoyl-[acyl-carrier protein] in the cytosol. (3R)-3-Hydroxypalmitoyl-[acyl-carrier protein] hydro-lyase (EC 4.2.1.59), no gene assigned.
- H+ + NADH + (2E)-Octadecenoyl-[acp] -> NAD + Stearoyl-[acyl-carrier protein] in the cytosol. rxn07579 (EC 1.3.1.9), encoded by CP036346_1_500.
- H+ + Malonyl-acyl-carrierprotein- + cis-dec-3-enoyl-[acyl-carrier protein] -> CO2 + ACP + 3-oxo-cis-dodec-5-enoyl-[acyl-carrier protein] in the cytosol. 3-oxoacyl-[acyl-carrier-protein] synthase (n-C12:1) (EC 2.3.1.179, 2.3.1.41), encoded by CP036346_1_504.
- H+ + NADPH + 3-oxo-cis-dodec-5-enoyl-[acyl-carrier protein] <-> NADP + (R)-3-hydroxy-cis-dodec-5-enoyl-[acyl-carrier protein] in the cytosol. 3-oxoacyl-[acyl-carrier-protein] reductase (n-C12:1) (EC 1.1.1.100), encoded by CP036346_1_503.
- (R)-3-hydroxy-cis-dodec-5-enoyl-[acyl-carrier protein] -> H2O + trans-3-cis-5-dodecenoyl-[acyl-carrier protein] in the cytosol. 3-hydroxyacyl-[acyl-carrier-protein] dehydratase (n-C12:1) (EC 4.2.1.59), no gene assigned.
- H+ + NADH + trans-3-cis-5-dodecenoyl-[acyl-carrier protein] <-> NAD + cis-dodec-5-enoyl-[acyl-carrier protein] in the cytosol. enoyl-[acyl-carrier-protein] reductase (NADH) (n-C12:1) (EC 1.3.1.9), encoded by CP036346_1_500.
- H+ + Malonyl-acyl-carrierprotein- + cis-dodec-5-enoyl-[acyl-carrier protein] -> CO2 + ACP + 3-oxo-cis-myristol-7-eoyl-[acyl-carrier protein] in the cytosol. 3-oxoacyl-[acyl-carrier-protein] synthase (n-C14:1) (EC 2.3.1.179, 2.3.1.41), encoded by CP036346_1_504.
- H+ + NADPH + 3-oxo-cis-myristol-7-eoyl-[acyl-carrier protein] <-> NADP + (R)-3-hydroxy-cis-myristol-7-eoyl-[acyl-carrier protein] in the cytosol. 3-oxoacyl-[acyl-carrier-protein] reductase (n-C14:1) (EC 1.1.1.100), encoded by CP036346_1_503.
- (R)-3-hydroxy-cis-myristol-7-eoyl-[acyl-carrier protein] -> H2O + trans-3-cis-7-myristoleoyl-[acyl-carrier protein] in the cytosol. 3-hydroxyacyl-[acyl-carrier-protein] dehydratase (n-C14:1) (EC 4.2.1.59), no gene assigned.
- H+ + NADH + trans-3-cis-7-myristoleoyl-[acyl-carrier protein] <-> NAD + Tetradecenoyl-ACP in the cytosol. enoyl-[acyl-carrier-protein] reductase (NADH) (n-C14:1) (EC 1.3.1.9), encoded by CP036346_1_500.
- H+ + Malonyl-acyl-carrierprotein- + Tetradecenoyl-ACP -> CO2 + ACP + 3-oxo-cis-palm-9-eoyl-[acyl-carrier protein] in the cytosol. 3-oxoacyl-[acyl-carrier-protein] synthase (n-C16:1) (EC 2.3.1.179, 2.3.1.41), encoded by CP036346_1_504.
- H+ + NADPH + 3-oxo-cis-palm-9-eoyl-[acyl-carrier protein] <-> NADP + (R)-3-hydroxy-cis-palm-9-eoyl-[acyl-carrier protein] in the cytosol. 3-oxoacyl-[acyl-carrier-protein] reductase (n-C16:1) (EC 1.1.1.100), encoded by CP036346_1_503.
- (R)-3-hydroxy-cis-palm-9-eoyl-[acyl-carrier protein] -> H2O + trans-3-cis-9-palmitoleoyl-[acyl-carrier protein] in the cytosol. 3-hydroxyacyl-[acyl-carrier-protein] dehydratase (n-C16:1) (EC 4.2.1.59), no gene assigned.
- H+ + NADH + trans-3-cis-9-palmitoleoyl-[acyl-carrier protein] <-> NAD + Hexadecenoyl-ACP in the cytosol. enoyl-[acyl-carrier-protein] reductase (NADH) (n-C16:1) (EC 1.3.1.9), encoded by CP036346_1_500.
- H+ + Malonyl-acyl-carrierprotein- + Hexadecenoyl-ACP -> CO2 + ACP + 3-oxo-cis-vacc-11-enoyl-[acyl-carrier protein] in the cytosol. 3-oxoacyl-[acyl-carrier-protein] synthase (n-C18:1) (EC 2.3.1.179, 2.3.1.41), encoded by CP036346_1_504.
- H+ + NADPH + 3-oxo-cis-vacc-11-enoyl-[acyl-carrier protein] <-> NADP + (R)-3-hydroxy-cis-vacc-11-enoyl-[acyl-carrier protein] in the cytosol. 3-oxoacyl-[acyl-carrier-protein] reductase (n-C18:1) (EC 1.1.1.100), encoded by CP036346_1_503.
- (R)-3-hydroxy-cis-vacc-11-enoyl-[acyl-carrier protein] -> H2O + trans-3-cis-11-vacceoyl-[acyl-carrier protein] in the cytosol. 3-hydroxyacyl-[acyl-carrier-protein] dehydratase (n-C18:1) (EC 4.2.1.59), no gene assigned.
- H+ + NADH + trans-3-cis-11-vacceoyl-[acyl-carrier protein] <-> NAD + Octadecenoyl-ACP in the cytosol. enoyl-[acyl-carrier-protein] reductase (NADH) (n-C18:1) (EC 1.3.1.9), encoded by CP036346_1_500.
- H+ + O2 + strcoa -> H2O2 + (2E)-Octadecenoyl-CoA in the cytosol. acyl-CoA oxidase (octadecanoyl-CoA), peroxisomal (EC 1.3.3.6), encoded by CP036346_1_501.
- O2 + Palmitoyl-CoA -> H2O2 + (2E)-Hexadecenoyl-CoA in the cytosol. acyl-CoA oxidase (hexadecanoyl-CoA), peroxisomal (EC 1.3.3.6), encoded by CP036346_1_501.
- O2 + Myristoyl-CoA -> H2O2 + (2E)-Tetradecenoyl-CoA in the cytosol. acyl-CoA oxidase (EC 1.3.3.6), encoded by CP036346_1_501.
- O2 + Lauroyl-CoA -> H2O2 + (2E)-Dodecenoyl-CoA in the cytosol. acyl-CoA oxidase (dodecanoyl-CoA), peroxisomal (EC 1.3.3.6), encoded by CP036346_1_501.
- O2 + Decanoyl-CoA -> H2O2 + (2E)-Decenoyl-CoA in the cytosol. acyl-CoA oxidase (decanoyl-CoA), peroxisomal (EC 1.3.3.6), encoded by CP036346_1_501.
- 12 H+ + 8 NADPH + 4 Malonyl-acyl-carrierprotein- + Iso-C6:0 ACP -> 4 H2O + 4 CO2 + 8 NADP + 4 ACP + Iso-C14:0 ACP in the cytosol. b-ketoacyl synthetase (Iso-C14:0) (EC 2.3.1.179, 2.3.1.41), encoded by CP036346_1_504.
- 12 H+ + 8 NADPH + 4 Malonyl-acyl-carrierprotein- + Iso-C7:0 ACP -> 4 H2O + 4 CO2 + 8 NADP + 4 ACP + iso-C15:0 ACP in the cytosol. b-ketoacyl synthetase (Iso-C15:0) (EC 2.3.1.179, 2.3.1.41), encoded by CP036346_1_504.
- 15 H+ + 10 NADPH + 5 Malonyl-acyl-carrierprotein- + Fatty Acid (n-C5:0 ACP) -> 5 H2O + 5 CO2 + 10 NADP + 5 ACP + pentadecanoyl-ACP (n-C15:0ACP) in the cytosol. b-ketoacyl synthetase (C15:0) (EC 2.3.1.179, 2.3.1.41), encoded by CP036346_1_504.
- 15 H+ + 10 NADPH + 5 Malonyl-acyl-carrierprotein- + Iso-C6:0 ACP -> 5 H2O + 5 CO2 + 10 NADP + 5 ACP + Iso-C16:0 ACP in the cytosol. b-ketoacyl synthetase (Iso-C16:0) (EC 2.3.1.179, 2.3.1.41), encoded by CP036346_1_504.
- 18 H+ + 12 NADPH + 6 Malonyl-acyl-carrierprotein- + Fatty Acid (n-C5:0 ACP) -> 6 H2O + 6 CO2 + 12 NADP + 6 ACP + heptadecanoyl-ACP (n-C17:0ACP) in the cytosol. b-ketoacyl synthetase (C17:0) (EC 2.3.1.179, 2.3.1.41), encoded by CP036346_1_504.

Genes: CP036346_1_500, CP036346_1_503, CP036346_1_499, CP036346_1_504, CP036346_1_501

Subsystem: (5Z)-dodecenoate biosynthesis II